Pathway: Riboflavin metabolism - Paenibacillus sp. IHB B 3084
KEGG pathway paih00740
Organism: Paenibacillus sp. IHB B 3084 (Prokaryotes > Bacteria > Bacilli > Paenibacillus)
Derived from the reference map by orthology, which does not show that the pathway is active here.
Class: Metabolism > Metabolism of cofactors and vitamins

## Reactions
- GTP => 2,5-Diamino-6-(5-phospho-D-ribosylamino)pyrimidin-4(3H)-one. GTP + 4 H2O <=> Formate + 2,5-Diamino-6-(5-phospho-D-ribosylamino)pyrimidin-4(3H)-one + 2 Orthophosphate (R00425, EC 3.5.4.25). Catalysed by GTP cyclohydrolase II: ASL14_16140.
- 5-Amino-6-(1-D-ribitylamino)uracil + L-3,4-Dihydroxybutan-2-one 4-phosphate => 6,7-Dimethyl-8-(D-ribityl)lumazine. 5-Amino-6-(1-D-ribitylamino)uracil + L-3,4-Dihydroxybutan-2-one 4-phosphate <=> 6,7-Dimethyl-8-(D-ribityl)lumazine + 2 H2O + Orthophosphate (R04457, EC 2.5.1.78). Catalysed by 6,7-dimethyl-8-ribityllumazine synthase: ribH (ASL14_23085).
- 6,7-Dimethyl-8-(D-ribityl)lumazine => Riboflavin. 2 6,7-Dimethyl-8-(D-ribityl)lumazine <=> Riboflavin + 5-Amino-6-(1-D-ribitylamino)uracil (R00066, EC 2.5.1.9). Catalysed by riboflavin synthase: ASL14_23075.
- Riboflavin => FMN. ATP + Riboflavin <=> ADP + FMN (R00549, EC 2.7.1.26). Catalysed by riboflavin kinase / FMN adenylyltransferase: ASL14_01155.
- FMN => FAD. ATP + FMN <=> Diphosphate + FAD (R00161, EC 2.7.7.2). Catalysed by riboflavin kinase / FMN adenylyltransferase: ASL14_01155.
- Reduced FMN => Dimethylbenzimidazole. Reduced FMN + Oxygen <=> Dimethylbenzimidazole + D-Erythrose 4-phosphate + H2O (R09083, EC 1.13.11.79). Catalysed by 5,6-dimethylbenzimidazole synthase: ASL14_07395.
- Dimethylallyl phosphate + Reduced FMN => Prenylated FMNH2. Dimethylallyl phosphate + Reduced FMN <=> Prenylated FMNH2 + Orthophosphate (R11225, EC 2.5.1.129). Catalysed by flavin prenyltransferase: ASL14_09920, ASL14_23325.
- FMN => Reduced FMN. Reduced FMN + NADP+ <=> FMN + NADPH + H+ (R05706, EC 1.5.1.38). Catalysed by FMN reductase: ASL14_00470; FMN reductase (NADPH): ASL14_09725.
- Dimethylallyl diphosphate => Dimethylallyl phosphate. Dimethylallyl diphosphate + H2O <=> Dimethylallyl phosphate + Orthophosphate (R12896, EC 3.6.1.-). Catalysed by ADP-ribose diphosphatase: ASL14_22955.
- Prenol => Dimethylallyl phosphate. Prenol + ATP <=> Dimethylallyl phosphate + ADP (R12897, EC 2.7.1.-). Catalysed by hydroxyethylthiazole kinase: ASL14_23950.
